One subsystem of 38289.55 (emmamglass/PATHGENN), a genome-scale metabolic model of Corynebacterium jeikeium: 13 reactions and 26 genes.
The model file names no subsystems; reactions are grouped by the subsystem or pathway that their identifiers have in BiGG, VMH, KEGG or MetaCyc, so a group may be only a fragment of its pathway.
Identifiers like ead:OV14_b0522 are KEGG genes, often of other species, which seem to stand in for this genome's matching genes.

1. N-Benzoylglycine amidohydrolase, EC 3.5.1.32
   Hippurate + H2O <=> Glycine + Benzoate  (cytosol)
   Genes: ead:OV14_b0522 or spe:Spro_3206 or care:LT85_2499

2. Phenylalanine Transaminase, EC 2.6.1.1, 2.6.1.5, 2.6.1.57
   Phenylpyruvate + L-Glutamate <=> L-Phenylalanine + 2-Oxoglutarate  (cytosol)
   Genes: pdl:Pyrde_0918 or coa:DR71_370 or coa:DR71_1190 or coa:DR71_240

3. L-Phenylalanine:oxygen 2-oxidoreductase (decarboxylating), EC 1.11.1.21, 1.11.1.7, 1.13.12.9
   O2 + L-Phenylalanine => 2-Phenylacetamide + H2O + CO2  (cytosol)

4. 2-phenylacetamide amidohydrolase, EC 3.5.1.4
   2-Phenylacetamide + H2O + H+ <=> PACT + NH3  (cytosol)
   Genes: lagg:B0E33_10030 or coa:DR71_809 or coa:DR71_993

5. Phenylacetate-Coa Ligase, EC 6.2.1.30
   ATP + CoA + PACT => PPi + AMP + 2 H+ + Phenylacetyl-CoA  (cytosol)
   Genes: dwd:DSCW_47150 or dov:DSCO28_35770

6. Phenylacetyl-Coa:Oxygen Oxidoreductase (1,2-Epoxidizing), EC 1.14.13.149
   Phenylacetyl-CoA + NADPH + O2 + H+ => 2-(1,2-Epoxy-1,2-dihydrophenyl)acetyl-CoA + H2O + NADP  (cytosol)
   Genes: dga:DEGR_02180 or svi:Svir_26490 or agd:FRZ59_11380 or npn:JI59_20045

7. Caffeoyl-CoA O-methyltransferase, EC 2.1.1.104
   Caffeoyl-CoA + S-Adenosyl-L-methionine <=> Feruloyl-CoA + S-Adenosyl-homocysteine + H+  (cytosol)
   Genes: cwo:Cwoe_3051 or aym:YM304_06900

8. Phenylpropanoate:NAD+ delta2-oxidoreductase, EC 1.3.1.31
   (E)-Cinnamate + NADH + H+ <=> Phenylpropanoate + NAD  (cytosol)
   Genes: cdrk:B9W14_03570

9. 3-Hydroxyadipyl-Coa Dehydrogenase, EC 1.1.1.157, 1.1.1.35
   (3S)-3-Hydroxyadipyl-CoA + NAD <=> 3-Oxoadipyl-CoA + NADH + H+  (cytosol)
   Genes: coa:DR71_927 or coa:DR71_442

10. Succinyl-CoA:acetyl-CoA C-acyltransferase, EC 2.3.1.-, 2.3.1.16, 2.3.1.174
   Acetyl-CoA + Succinyl-CoA <=> 3-Oxoadipyl-CoA + CoA  (cytosol)

11. 2,3-Dehydroadipyl-Coa Hydratase, EC 4.2.1.17
   (3S)-3-Hydroxyadipyl-CoA <=> 5-Carboxy-2-pentenoyl-CoA + H2O  (cytosol)
   Genes: coa:DR71_927 or coa:DR71_550 or coa:DR71_888 or dex:HWD60_13890 or coa:DR71_638

12. 3-oxo-5,6-dehydrosuberyl-CoA thiolase, EC 2.3.1.16
   (5Z)-7-carboxy-3-oxohept-5-enoyl-CoA + CoA <=> Acetyl-CoA + 5-Carboxy-2-pentenoyl-CoA  (cytosol)
   Genes: coa:DR71_500

13. 2-(1,2-Epoxy-1,2-Dihydrophenyl)Acetyl-Coa Isomerase, EC 5.3.3.18
   2-Oxepin-2(3H)-ylideneacetyl-CoA => 2-(1,2-Epoxy-1,2-dihydrophenyl)acetyl-CoA  (cytosol)
   Genes: coa:DR71_500

Genes: lagg:B0E33_10030, coa:DR71_809, coa:DR71_993, ead:OV14_b0522, spe:Spro_3206, care:LT85_2499, pdl:Pyrde_0918, coa:DR71_370, coa:DR71_1190, coa:DR71_240, dga:DEGR_02180, svi:Svir_26490, agd:FRZ59_11380, npn:JI59_20045, cwo:Cwoe_3051, aym:YM304_06900, cdrk:B9W14_03570, coa:DR71_927, coa:DR71_442, coa:DR71_550, coa:DR71_888, dex:HWD60_13890, coa:DR71_638, coa:DR71_500, dwd:DSCW_47150, dov:DSCO28_35770

Subsystem: Phenylalanine metabolism